One subsystem of AGORA2 Parabacteroides sp D25, a genome-scale metabolic model of Parabacteroides sp D25, version 2.01: 13 reactions and 8 genes.
Reactions are grouped by the subsystem they have in other AGORA2 strains.

- Glyceraldehyde 3-phosphate + H+ + Pyruvate → CO2 + 1-deoxy-D-xylulose 5-phosphate in the cytoplasm. 1-deoxy-D-xylulose 5-phosphate synthase (EC 4.1.3.37), encoded by HMPREF0999_RS16510.
- 1-deoxy-D-xylulose 5-phosphate + H+ + NADPH ⇌ 2-C-methyl-D-erythritol 4-phosphate + NADP+ in the cytoplasm. 1-deoxy-D-xylulose reductoisomerase, reversible (EC 1.1.1.267), encoded by HMPREF0999_RS15060.
- 2-C-methyl-D-erythritol 4-phosphate + CTP + H+ → 4-(cytidine 5-diphospho)-2-C-methyl-D-erythritol + Diphosphate in the cytoplasm. 2-C-methyl-D-erythritol 4-phosphate cytidylyltransferase (EC 2.7.7.60), encoded by HMPREF0999_RS16325 or HMPREF0999_RS13140.
- 4-(cytidine 5-diphospho)-2-C-methyl-D-erythritol + ATP → 2-phospho-4-(cytidine 5-diphospho)-2-C-methyl-D-erythritol + ADP + H+ in the cytoplasm. 4-(cytidine 5-diphospho)-2-C-methyl-D-erythritol kinase (EC 2.7.1.148), encoded by HMPREF0999_RS02220.
- 2-phospho-4-(cytidine 5-diphospho)-2-C-methyl-D-erythritol → 2-C-methyl-D-erythritol 2,4-cyclodiphosphate + CMP in the cytoplasm. 2-C-methyl-D-erythritol 2,4-cyclodiphosphate synthase (EC 4.6.1.12), encoded by HMPREF0999_RS16965.
- 2-C-methyl-D-erythritol 2,4-cyclodiphosphate + NADH → 1-hydroxy-2-methyl-2-(E)-butenyl 4-diphosphate + H2O + NAD+ in the cytoplasm. 2C-methyl-D-erythritol 2,4 cyclodiphosphate dehydratase (EC 1.17.7.1), encoded by HMPREF0999_RS03985.
- 1-hydroxy-2-methyl-2-(E)-butenyl 4-diphosphate + H+ + NADH → Dimethylallyl diphosphate + H2O + NAD+ in the cytoplasm. 1-hydroxy-2-methyl-2-(E)-butenyl 4-diphosphate reductase (dmpp) (EC 1.17.1.2), encoded by HMPREF0999_RS13525.
- 1-hydroxy-2-methyl-2-(E)-butenyl 4-diphosphate + H+ + NADPH ⇌ Dimethylallyl diphosphate + H2O + NADP+ in the cytoplasm. 4-hydroxy-3-methylbut-2-enyl diphosphate reductase (NADP), reversible (EC 1.17.1.2), encoded by HMPREF0999_RS13525.
- 1-hydroxy-2-methyl-2-(E)-butenyl 4-diphosphate + H+ + NADH → H2O + Isopentenyl diphosphate + NAD+ in the cytoplasm. 1-hydroxy-2-methyl-2-(E)-butenyl 4-diphosphate reductase (ipdp) (EC 1.17.1.2), encoded by HMPREF0999_RS13525.
- all-trans-Heptaprenyl diphosphate + Isopentenyl diphosphate → all-trans-Octaprenyl diphosphate + Diphosphate in the cytoplasm. all-trans-Heptaprenyltransferase (EC 2.5.1.90), no gene assigned.
- all-trans-Hexaprenyl diphosphate + Isopentenyl diphosphate → all-trans-Heptaprenyl diphosphate + Diphosphate in the cytoplasm. trans-hexaprenyltranstransferase (EC 2.5.1.30), no gene assigned.
- Farnesyl diphosphate + 3 Isopentenyl diphosphate → all-trans-Hexaprenyl diphosphate + 3 Diphosphate in the cytoplasm. Hexaprenyl-pyrophosphate-synthase (EC 2.5.1.83), no gene assigned.
- 1-hydroxy-2-methyl-2-(E)-butenyl 4-diphosphate + H+ + NADPH → H2O + Isopentenyl diphosphate + NADP+ in the cytoplasm. isopentenyl-diphosphateNAD(P)+ oxidoreductase (EC 1.17.1.2), encoded by HMPREF0999_RS13525.

Subsystem: Terpenoid backbone biosynthesis